Glutamate metabolism in an organism or community that the file does not name
Subsystem of ModelinRefCondition_pgp180_c (bgoli/cbmpy-dev), a genome-scale metabolic model of an organism or community that the file does not name. It holds 6 reactions.
The model file names no subsystems; reactions are grouped by the subsystem or pathway that their identifiers have in BiGG, VMH, KEGG or MetaCyc, so a group may be only a fragment of its pathway.

- H+ + L-Glutamate => CO2 + 4-Aminobutanoate in the cytosol. Glutamate Decarboxylase (EC 4.1.1.15), no gene assigned.
- H2O + NADP+ + L-Glutamate <=> H+ + NADPH + 2-Oxoglutarate + Ammonium in the cytosol. glutamate dehydrogenase (NADP) (EC 1.4.1.13, 1.4.1.3, 1.4.1.4), no gene assigned.
- H+ + NADH + 2-Oxoglutarate + L-Glutamine => NAD+ + 2 L-Glutamate in the cytosol. glutamate synthase (NADH2) (EC 1.4.1.14), no gene assigned.
- ATP + L-Glutamate + Ammonium => ADP + H+ + Phosphate + L-Glutamine in the cytosol. glutamine synthetase (EC 6.3.1.2), no gene assigned.
- H2O + L-Glutamine => L-Glutamate + Ammonium in the cytosol. glutaminase (EC 1.4.1.13, 1.4.7.1, 3.5.1.2), no gene assigned.
- ATP + H2O + L-Glutamine + L-Glutamyl-tRNA(Gln) => ADP + H+ + Phosphate + L-Glutamate + L-Glutaminyl-tRNA(Gln) in the cytosol. glutamyl-tRNA(Gln) amidotransferase (EC 6.3.5.7), no gene assigned.